Model Exported from COBRA Toolbox (emilpaulitz/PCM): MetaCyc:L-valine degradation I
Organism: an organism or community that the file does not name
4 reactions and 30 genes.

reaction | equation | compartment | EC | gene rule | PMID
L-Valine:2-oxoglutarate aminotransferase | alpha-Ketoglutarate, 2-Oxoglutarate + L-Valine <=> Glutamate + 3-Methyl-2-oxobutanoate | chloroplast | 2.6.1.42 | LOC4331322 or LOC4336645 or LOC4339583 | -
3-methyl-2-oxobutanoate:NAD+ oxidoreductase (CoA-mehtylpropanoylating) | NAD+ + CoA + 3-Methyl-2-oxobutanoate => NADH + CO2, carbon dioxide + 2-Methylpropanoyl-CoA | chloroplast | 1.2.1.25 | lcl_NC_029267.1_prot_XP_015619956.1_658 or lcl_NC_029267.1_prot_XP_015619957.1_659 or lcl_NC_029267.1_prot_XP_015619958.1_660 or lcl_NC_029267.1_prot_XP_015619959.1_661 | -
(S)-3-hydroxyisobutyryl-CoA hydro-lyase | H2O, water + 2-Methylprop-2-enoyl-CoA <=> (S)-3-Hydroxyisobutyryl-CoA | chloroplast | 4.2.1.17 | Naga_100220g12 or Naga_100034g21 or Naga_100466g3 or Naga_100113g7 or Naga_100196g7 or Naga_100268g10 or Naga_100001g38 or Naga_100006g36 or Naga_100006g32 | -
(S)-3-hydroxyisobutyryl-CoA hydrolase | H2O, water + (S)-3-Hydroxyisobutyryl-CoA => CoA + 4 H+, proton + (S)-3-Hydroxyisobutyrate | chloroplast | 3.1.2.4 | Potri.006G264200 or Potri.010G170200 or Potri.006G277300 or Potri.018G018800 or Potri.T131000 or Potri.018G004100 or Potri.T151600 or Potri.002G057700 or Potri.001G156900 or Potri.018G004200 or Potri.006G264250 or Potri.014G057400 or Potri.014G179000 or Potri.006G155700 | -

Genes: LOC4331322, LOC4336645, LOC4339583, lcl_NC_029267.1_prot_XP_015619956.1_658, lcl_NC_029267.1_prot_XP_015619957.1_659, lcl_NC_029267.1_prot_XP_015619958.1_660, lcl_NC_029267.1_prot_XP_015619959.1_661, Naga_100220g12, Naga_100034g21, Naga_100466g3, Naga_100113g7, Naga_100196g7, Naga_100268g10, Naga_100001g38, Naga_100006g36, Naga_100006g32, Potri.006G264200, Potri.010G170200, Potri.006G277300, Potri.018G018800, Potri.T131000, Potri.018G004100, Potri.T151600, Potri.002G057700, Potri.001G156900, Potri.018G004200, Potri.006G264250, Potri.014G057400, Potri.014G179000, Potri.006G155700